Terpenoid backbone biosynthesis in an organism or community that the file does not name
Subsystem of GFM_TBhypometabat2152_SEED_model (celawson87/reverseEcology), a genome-scale metabolic model of an organism or community that the file does not name. It holds 7 reactions and 5 genes.
The model file names no subsystems; reactions are grouped by the subsystem or pathway that their identifiers have in BiGG, VMH, KEGG or MetaCyc, so a group may be only a fragment of its pathway.

- 2-phospho-4--cytidine5-diphospho-2-C-methyl-D-erythritol <-> 2-C-methyl-D-erythritol2-4-cyclodiphosphate + CMP in the cytosol_0. 2-Phospho-4-(cytidine 5'-diphospho)-2-C-methyl-D-erythritol (EC 4.6.1.12), encoded by kb|g.234891.CDS.373.
- H+ + 1-Hydroxy-2-methyl-2-butenyl 4-diphosphate + NADPH -> Isopentenyldiphosphate + NADP + H2O in the cytosol_0. isopentenyl-diphosphate:NAD(P)+ oxidoreductase (EC 1.17.1.2), encoded by kb|g.234891.CDS.322.
- 7 Isopentenyldiphosphate + trans,trans,cis-Geranylgeranyl diphosphate -> Bactoprenyl diphosphate + 7 PPi in the cytosol_0. di-trans,poly-cis-Decaprenyl-diphosphate:isopentenyl-diphosphate (EC 2.5.1.31), encoded by kb|g.234891.CDS.527 or kb|g.234891.CDS.528.
- H+ + 1-Hydroxy-2-methyl-2-butenyl 4-diphosphate + NADPH -> NADP + H2O + DMAPP in the cytosol_0. dimethyallyl diphosphate:NADP+ oxidoreductase (EC 1.17.1.2), encoded by kb|g.234891.CDS.322.
- NADP + 2-C-methyl-D-erythritol4-phosphate <-> H+ + 1-deoxy-D-xylulose5-phosphate + NADPH in the cytosol_0. 1-Deoxy-D-xylulose-5-phosphate isomeroreductase (EC 1.1.1.267), encoded by kb|g.234891.CDS.206.
- H+ + NADH + 1-Hydroxy-2-methyl-2-butenyl 4-diphosphate -> Isopentenyldiphosphate + H2O + NAD in the cytosol_0. 1-hydroxy-2-methyl-2-(E)-butenyl 4-diphosphate reductase (ipdp) (EC 1.17.1.2), encoded by kb|g.234891.CDS.322.
- H+ + NADH + 1-Hydroxy-2-methyl-2-butenyl 4-diphosphate -> H2O + NAD + DMAPP in the cytosol_0. 1-hydroxy-2-methyl-2-(E)-butenyl 4-diphosphate reductase (dmpp) (EC 1.17.1.2), encoded by kb|g.234891.CDS.322.